One subsystem of HMR2 (ImNotaGit/MTA), a genome-scale metabolic model of Homo sapiens: 340 reactions and 91 genes (part 1 of 2).

reaction | equation | compartment | EC | gene rule | PMID
HMR_0027 | activation-ppara [cytosol] => activation-ppara [mitochondria] | several | - | ALAS1 or CPT1A or ACADM or HMGCS2 or ACSL1 or CPT2 | -
Cholate Coenzyme A Ligase | 3alpha,7alpha,12alpha-trihydroxy-5beta-cholestanate [cytosol] <=> 3alpha,7alpha,12alpha-trihydroxy-5beta-cholestanate [mitochondria] | several | 6.2.1.7 | SLC27A5 or SLC27A2 | -
7Alpha-Hydroxycholest-4-En-3-One 12Alpha-Hydroxylase | 25(R)THCA-CoA [cytosol] <=> 25(R)THCA-CoA [mitochondria] | several | 1.14.13.95 | CYP8B1 | -
Cholate Coenzyme A Ligase | cholate [mitochondria] => cholate [cytosol] | several | 6.2.1.7 | SLC27A5 or SLC27A2 | -
HMR_1679 | 5beta-cholestane-3alpha,7alpha-diol [cytosol] <=> 5beta-cholestane-3alpha,7alpha-diol [mitochondria] | several | - | - | -
HMR_1694 | 3alpha,7alpha-dihydroxy-5beta-cholestanate [cytosol] <=> 3alpha,7alpha-dihydroxy-5beta-cholestanate [mitochondria] | several | 2.3.1.176, 2.3.1.16 | ACAA1 or HADHB or MYO5B or ACAA2 | -
HMR 1744 | 5beta-cholestan-3alpha,7alpha,12alpha,24(S)-tetrol [cytosol] => 5beta-cholestan-3alpha,7alpha,12alpha,24(S)-tetrol [mitochondria] | several | - | - | -
HMR 1745 | 5beta-cholestan-3alpha,7alpha,24(S)-triol [cytosol] => 5beta-cholestan-3alpha,7alpha,24(S)-triol [mitochondria] | several | - | - | -
HMR 1752 | tetraHCA [mitochondria] => tetraHCA [cytosol] | several | - | - | -
HMR 1753 | 3,7,24THCA [mitochondria] => 3,7,24THCA [cytosol] | several | - | - | -
HMR 1764 | 27-hydroxycholesterol [cytosol] <=> 27-hydroxycholesterol [mitochondria] | several | - | - | -
HMR_1772 | 5beta-cholestane-3alpha,7alpha,12alpha,26-tetrol [cytosol] <=> 5beta-cholestane-3alpha,7alpha,12alpha,26-tetrol [mitochondria] | several | - | - | -
HMR_1774 | 5beta-cholestane-3alpha,7alpha,26-triol [cytosol] => 5beta-cholestane-3alpha,7alpha,26-triol [mitochondria] | several | - | - | -
HMR_4271 | H+ [cytosol] + NADH [mitochondria] + NADP+ [mitochondria] => H+ [mitochondria] + NAD+ [mitochondria] + NADPH [mitochondria] | several | 1.6.1.1, 1.6.1.2 | NNT | -
HMR_8428 | creatine [cytosol] => creatine [mitochondria] | several | - | - | -
HMR_8430 | creatine-phosphate [mitochondria] => creatine-phosphate [cytosol] | several | - | - | -
HMR_8070 | (S)-3-sulfolactate [mitochondria] => (S)-3-sulfolactate [cytosol] | several | - | - | -
HMR_9015 | SAM [cytosol] => SAM [mitochondria] | several | - | - | -
HMR 9019 | CDP [cytosol] => CDP [mitochondria] | several | - | - | -
HMR_9020 | FAD [cytosol] => FAD [mitochondria] | several | - | - | -
HMR 0166 | pentanoyl-CoA [cytosol] <=> pentanoyl-CoA [mitochondria] | several | - | - | -
HMR_0169 | hexanoyl-CoA [cytosol] <=> hexanoyl-CoA [mitochondria] | several | - | - | -
HMR 0172 | heptanoyl-CoA [cytosol] <=> heptanoyl-CoA [mitochondria] | several | - | - | -
HMR_0175 | octanoyl-CoA [cytosol] <=> octanoyl-CoA [mitochondria] | several | - | - | -
HMR 0178 | nonanoyl-CoA [cytosol] <=> nonanoyl-CoA [mitochondria] | several | - | - | -
HMR 0182 | decanoyl-CoA [cytosol] <=> decanoyl-CoA [mitochondria] | several | - | - | -
HMR 0185 | undecanoyl-CoA [cytosol] <=> undecanoyl-CoA [mitochondria] | several | - | - | -
HMR_0446 | glycerol [cytosol] <=> glycerol [mitochondria] | several | - | - | -
HMR_0578 | acyl-CoA-CL pool [cytosol] => acyl-CoA-CL pool [mitochondria] | several | - | - | -
HMR 0587 | CL pool [cytosol] <=> CL pool [mitochondria] | several | - | - | -
HMR 0962 | 5(S)-HPETE [cytosol] <=> 5(S)-HPETE [mitochondria] | several | - | - | -
HMR_1145 | 5-oxo-6-trans-LTB4 [cytosol] <=> 5-oxo-6-trans-LTB4 [mitochondria] | several | - | - | -
HMR_1173 | 3-oxo-10(R)-hydroxy-octadeca-(6E,8E,12Z)-trienoate [cytosol] <=> 3-oxo-10(R)-hydroxy-octadeca-(6E,8E,12Z)-trienoate [mitochondria] | several | - | - | -
HMR_1187 | 5-oxo-(6E)-12-epi-LTB4 [cytosol] <=> 5-oxo-(6E)-12-epi-LTB4 [mitochondria] | several | - | - | -
HMR_1215 | 3-oxo-10(S)-hydroxy-octadeca-(6E,8E,12Z)-trienoate [cytosol] <=> 3-oxo-10(S)-hydroxy-octadeca-(6E,8E,12Z)-trienoate [mitochondria] | several | - | - | -
HMR 1243 | 20-COOH-10,11-dihydro-LTB4 [cytosol] <=> 20-COOH-10,11-dihydro-LTB4 [mitochondria] | several | - | - | -
HMR_1267 | 10,11-dihydro-LTB4-CoA [cytosol] => 10,11-dihydro-LTB4-CoA [mitochondria] | several | - | - | -
HMR 1284 | 10,11-dihydro-12-epi-LTB4 [cytosol] <=> 10,11-dihydro-12-epi-LTB4 [mitochondria] | several | - | - | -
HMR_1572 | HMG-CoA [cytosol] <=> HMG-CoA [mitochondria] | several | - | - | -
HMR_1602 | 5beta-cholestan-3alpha,7alpha,12alpha-triol [cytosol] <=> 5beta-cholestan-3alpha,7alpha,12alpha-triol [mitochondria] | several | - | - | -
HMR_1915 | cholesterol [cytosol] <=> cholesterol [mitochondria] | several | - | - | -
HMR_5046 | cholesterol [lysosome] <=> cholesterol [mitochondria] | several | - | STARD3 | -
HMR_1925 | cholesterol-STAR [cytosol] <=> cholesterol-STAR [mitochondria] | several | - | - | -
HMR_1930 | isocaproic-aldehyde [mitochondria] => isocaproic-aldehyde [cytosol] | several | - | - | -
HMR_1936 | pregnenolone [cytosol] <=> pregnenolone [mitochondria] | several | - | - | -
HMR_1994 | 11-deoxycortisol [cytosol] => 11-deoxycortisol [mitochondria] | several | - | - | -
HMR_1997 | cortisol [cytosol] <=> cortisol [mitochondria] | several | - | - | -
HMR_2008 | 11-deoxycorticosterone [cytosol] => 11-deoxycorticosterone [mitochondria] | several | - | - | -
HMR_2012 | aldosterone [mitochondria] => aldosterone [cytosol] | several | - | - | -
HMR_2065 | estrone-2,3-quinone [cytosol] <=> estrone-2,3-quinone [mitochondria] | several | - | - | -
HMR_2080 | estrone-3,4-quinone [cytosol] <=> estrone-3,4-quinone [mitochondria] | several | - | - | -
HMR_2094 | 17beta-estradiol-3,4-quinone [cytosol] + H+ [cytosol] <=> 17beta-estradiol-3,4-quinone [mitochondria] + H+ [mitochondria] | several | - | - | -
HMR_2105 | 17beta-estradiol-2,3-quinone [cytosol] <=> 17beta-estradiol-2,3-quinone [mitochondria] | several | - | - | -
HMR_2116 | H+ [cytosol] + vitamin D3 [cytosol] <=> H+ [mitochondria] + vitamin D3 [mitochondria] | several | - | FOSL1 or FRA1I | -
HMR 2127 | calcitriol [cytosol] <=> calcitriol [mitochondria] | several | - | - | -
HMR_2141 | calcitriol + H+ + NADPH + O2 => calcitetrol + H2O + NADP+ | mitochondria | 1.14.13.126 | CYP24A1 | -
HMR_2590 | L-carnitine [cytosol] => L-carnitine [mitochondria] | several | - | SLC25A20 or SLC22A5 | -
HMR_0158 | butyryl-CoA [mitochondria] + L-carnitine [cytosol] <=> butyryl-CoA [cytosol] + L-carnitine [mitochondria] | several | - | ELOVL5 or AGPAT4 or PNPLA3 or TAFAZZIN or LPCAT3 or LPGAT1 or MBOAT7 or ESCO1 or MBOAT2 or EGFR or OXSM or AGPAT3 or SLC33A1 or ELOVL6 or ESCO2 or LPCAT4 or HYAL3 or ELOVL2 | -
HMR_0157 | butyryl-CoA [cytosol] => butyryl-CoA [mitochondria] | several | - | - | -
HMR_3746 | 3-methyl-2-oxobutyrate [cytosol] <=> 3-methyl-2-oxobutyrate [mitochondria] | several | - | - | -
HMR_3762 | 2-methyl-3-oxopropanoate [cytosol] <=> 2-methyl-3-oxopropanoate [mitochondria] | several | - | - | -
HMR_3789 | methylmalonate [cytosol] <=> methylmalonate [mitochondria] | several | - | - | -
HMR_3818 | L-glutamate 5-semialdehyde [cytosol] <=> L-glutamate 5-semialdehyde [mitochondria] | several | - | - | -
HMR_3921 | L-cystathionine [cytosol] <=> L-cystathionine [mitochondria] | several | - | - | -
HMR_3946 | H2O2 [cytosol] <=> H2O2 [mitochondria] | several | - | - | -
HMR_3950 | 5,10-methylene-THF [cytosol] <=> 5,10-methylene-THF [mitochondria] | several | - | - | -
HMR_3952 | THF [cytosol] <=> THF [mitochondria] | several | - | - | -
HMR_3954 | aminoacetone [mitochondria] => aminoacetone [cytosol] | several | - | - | -
HMR_4205 | H+ [cytosol] + thiamin-PP [cytosol] <=> H+ [mitochondria] + thiamin-PP [mitochondria] | several | - | - | -
HMR 4266 | nicotinamide D-ribonucleotide [cytosol] <=> nicotinamide D-ribonucleotide [mitochondria] | several | - | - | -
HMR_4367 | 3-phospho-D-glycerate [cytosol] <=> 3-phospho-D-glycerate [mitochondria] | several | - | - | -
HMR_4684 | H+ [cytosol] + phenylacetaldehyde [cytosol] <=> H+ [mitochondria] + phenylacetaldehyde [mitochondria] | several | - | - | -
HMR_4692 | 4-aminobutyrate [cytosol] <=> 4-aminobutyrate [mitochondria] | several | - | - | -
HMR_4720 | pantetheine [cytosol] <=> pantetheine [mitochondria] | several | - | - | -
HMR_4729 | N-pantothenoylcysteine [cytosol] <=> N-pantothenoylcysteine [mitochondria] | several | - | - | -
HMR_4738 | 2-aminoadipate 6-semialdehyde [cytosol] + L-2-aminoadipate [mitochondria] <=> 2-aminoadipate 6-semialdehyde [mitochondria] + L-2-aminoadipate [cytosol] | several | - | - | -
HMR_8022 | AKG [cytosol] + L-2-aminoadipate [mitochondria] <=> AKG [mitochondria] + L-2-aminoadipate [cytosol] | several | - | SLC25A21 | -
HMR_4237 | 2-oxoadipate [cytosol] + AKG [mitochondria] <=> 2-oxoadipate [mitochondria] + AKG [cytosol] | several | - | SLC25A21 | -
HMR_4851 | AKG [cytosol] + succinate [mitochondria] <=> AKG [mitochondria] + succinate [cytosol] | several | - | SLC25A10 | -
HMR_4852 | AKG [cytosol] + malate [mitochondria] <=> AKG [mitochondria] + malate [cytosol] | several | - | SLC25A11 | -
HMR_6286 | AKG [mitochondria] + citrate [cytosol] + H+ [cytosol] => AKG [cytosol] + citrate [mitochondria] + H+ [mitochondria] | several | - | SLC25A1 | -
HMR_6330 | AKG [cytosol] + Pi [mitochondria] <=> AKG [mitochondria] + Pi [cytosol] | several | - | SLC25A10 | -
HMR_6289 | AKG [mitochondria] + H+ [cytosol] + isocitrate [cytosol] => AKG [cytosol] + H+ [mitochondria] + isocitrate [mitochondria] | several | - | SLC25A1 | -
HMR_6391 | AKG [cytosol] + GSH [mitochondria] <=> AKG [mitochondria] + GSH [cytosol] | several | - | SLC25A11 | -
HMR_6293 | AKG [mitochondria] + cis-aconitate [cytosol] + H+ [cytosol] => AKG [cytosol] + cis-aconitate [mitochondria] + H+ [mitochondria] | several | - | SLC25A1 | -
HMR_6276 | cis-aconitate [cytosol] + citrate [mitochondria] <=> cis-aconitate [mitochondria] + citrate [cytosol] | several | - | SLC25A1 | -
HMR_6277 | cis-aconitate [cytosol] + isocitrate [mitochondria] <=> cis-aconitate [mitochondria] + isocitrate [cytosol] | several | - | SLC25A1 | -
HMR_6298 | cis-aconitate [mitochondria] + PEP [cytosol] <=> cis-aconitate [cytosol] + PEP [mitochondria] | several | - | SLC25A1 | -
HMR_6294 | cis-aconitate [cytosol] + H+ [cytosol] + succinate [mitochondria] => cis-aconitate [mitochondria] + H+ [mitochondria] + succinate [cytosol] | several | - | SLC25A1 | -
HMR_4854 | fumarate [cytosol] + succinate [mitochondria] <=> fumarate [mitochondria] + succinate [cytosol] | several | - | SLC25A10 | -
HMR_3971 | fumarate [mitochondria] + Pi [cytosol] <=> fumarate [cytosol] + Pi [mitochondria] | several | - | SLC25A10 | -
HMR_4855 | fumarate [cytosol] + malate [mitochondria] <=> fumarate [mitochondria] + malate [cytosol] | several | - | SLC25A11 | -
HMR_6521 | fumarate [cytosol] + thiosulfate [mitochondria] <=> fumarate [mitochondria] + thiosulfate [cytosol] | several | - | SLC25A10 | -
HMR_8741 | fumarate [cytosol] + sulfite [mitochondria] <=> fumarate [mitochondria] + sulfite [cytosol] | several | - | SLC25A10 | -
HMR_8742 | fumarate [cytosol] + sulfate [mitochondria] <=> fumarate [mitochondria] + sulfate [cytosol] | several | - | SLC25A10 | -
HMR_4863 | succinate [cytosol] + sulfate [mitochondria] <=> succinate [mitochondria] + sulfate [cytosol] | several | - | - | -
HMR_4862 | Pi [cytosol] + succinate [mitochondria] <=> Pi [mitochondria] + succinate [cytosol] | several | - | SLC25A10 | -
HMR_4864 | succinate [cytosol] + sulfite [mitochondria] <=> succinate [mitochondria] + sulfite [cytosol] | several | - | SLC25A10 | -
HMR_6287 | citrate [cytosol] + H+ [cytosol] + succinate [mitochondria] => citrate [mitochondria] + H+ [mitochondria] + succinate [cytosol] | several | - | SLC25A1 | -
HMR_4971 | citrate [mitochondria] + PEP [cytosol] <=> citrate [cytosol] + PEP [mitochondria] | several | - | SLC25A1 | -
HMR 4964 | citrate [cytosol] + H+ [cytosol] + malate [mitochondria] => citrate [mitochondria] + H+ [mitochondria] + malate [cytosol] | several | - | SLC25A1 | -
HMR_4972 | citrate [cytosol] + isocitrate [mitochondria] <=> citrate [mitochondria] + isocitrate [cytosol] | several | - | SLC25A1 | -
Citratetransporter,mitochondrial | citrate [mitochondria] => citrate [cytosol] | several | - | - | -
HMR_6288 | citrate [cytosol] + H+ [cytosol] + oxalate [mitochondria] => citrate [mitochondria] + H+ [mitochondria] + oxalate [cytosol] | several | - | SLC25A1 | -
HMR_6331 | oxalate [mitochondria] + Pi [cytosol] <=> oxalate [cytosol] + Pi [mitochondria] | several | - | SLC25A10 | -
HMR_6290 | H+ [cytosol] + isocitrate [cytosol] + succinate [mitochondria] => H+ [mitochondria] + isocitrate [mitochondria] + succinate [cytosol] | several | - | SLC25A1 | -
HMR_6297 | isocitrate [mitochondria] + PEP [cytosol] <=> isocitrate [cytosol] + PEP [mitochondria] | several | - | SLC25A1 | -
HMR_6291 | H+ [cytosol] + isocitrate [cytosol] + malate [mitochondria] => H+ [mitochondria] + isocitrate [mitochondria] + malate [cytosol] | several | - | SLC25A1 | -
HMR_4865 | malate [mitochondria] + Pi [cytosol] <=> malate [cytosol] + Pi [mitochondria] | several | - | SLC25A10 | -
HMR_4867 | malate [cytosol] + sulfate [mitochondria] <=> malate [mitochondria] + sulfate [cytosol] | several | - | SLC25A10 | -
HMR_3949 | malate [mitochondria] + OAA [cytosol] => malate [cytosol] + OAA [mitochondria] | several | - | - | -
HMR_4868 | malate [cytosol] + sulfite [mitochondria] <=> malate [mitochondria] + sulfite [cytosol] | several | - | SLC25A10 | -
HMR_6295 | cis-aconitate [cytosol] + H+ [cytosol] + malate [mitochondria] => cis-aconitate [mitochondria] + H+ [mitochondria] + malate [cytosol] | several | - | SLC25A1 | -
HMR_6522 | malate [cytosol] + thiosulfate [mitochondria] <=> malate [mitochondria] + thiosulfate [cytosol] | several | - | SLC25A10 | -
HMR_4184 | 2 ferricytochrome C [mitochondria] + H2O [cytosol] + sulfite [cytosol] => 2 ferrocytochrome C [mitochondria] + 2 H+ [cytosol] + sulfate [cytosol] | several | 1.8.2.1 | - | -
HMR_4871 | malonate [cytosol] + sulfate [mitochondria] <=> malonate [mitochondria] + sulfate [cytosol] | several | - | SLC25A10 | -
HMR_4870 | malonate [mitochondria] + Pi [cytosol] <=> malonate [cytosol] + Pi [mitochondria] | several | - | SLC25A10 | -
HMR_4872 | malonate [cytosol] + sulfite [mitochondria] <=> malonate [mitochondria] + sulfite [cytosol] | several | - | SLC25A10 | -
HMR_6292 | H+ [cytosol] + isocitrate [cytosol] + oxalate [mitochondria] => H+ [mitochondria] + isocitrate [mitochondria] + oxalate [cytosol] | several | - | SLC25A1 | -
HMR_6296 | cis-aconitate [cytosol] + H+ [cytosol] + oxalate [mitochondria] => cis-aconitate [mitochondria] + H+ [mitochondria] + oxalate [cytosol] | several | - | SLC25A1 | -
HMR_8771 | ATP [cytosol] + GSH [cytosol] + H2O [cytosol] => ADP [cytosol] + GSH [mitochondria] + Pi [cytosol] | several | - | - | -
HMR_4940 | GSH [cytosol] + Pi [mitochondria] <=> GSH [mitochondria] + Pi [cytosol] | several | - | SLC25A10 | -
HMR_4743 | 5-aminolevulinate [cytosol] <=> 5-aminolevulinate [mitochondria] | several | - | - | -
HMR_4754 | protoporphyrinogen IX [cytosol] => protoporphyrinogen IX [mitochondria] | several | - | ABCB6 | -
HMR 4756 | protoporphyrin [cytosol] <=> protoporphyrin [mitochondria] | several | - | ABCB6 | -
HMR_4760 | heme [cytosol] <=> heme [mitochondria] | several | - | ABCB6 | -
HMR_4843 | GDP [cytosol] + GTP [mitochondria] <=> GDP [mitochondria] + GTP [cytosol] | several | - | ALDH3A1 or ALDH3B2 or ALDH1A3 | -
HMR_4850 | dUMP [mitochondria] => dUMP [cytosol] | several | - | - | -
HMR_4874 | NH3 [cytosol] <=> NH3 [mitochondria] | several | - | - | -
HMR_4888 | H2O [cytosol] <=> H2O [mitochondria] | several | - | AQP8 | -
HMR_4898 | O2 [cytosol] <=> O2 [mitochondria] | several | - | - | -
HMR_4905 | ATP [cytosol] + Pi [mitochondria] => ATP [mitochondria] + Pi [cytosol] | several | - | - | -
HMR_4914 | CoA [cytosol] <=> CoA [mitochondria] | several | - | SLC25A16 | -
HMR_4922 | CO2 [cytosol] <=> CO2 [mitochondria] | several | - | - | -
HMR_4944 | formate [cytosol] <=> formate [mitochondria] | several | - | SLC19A1 | -
HMR_4951 | urea [cytosol] <=> urea [mitochondria] | several | - | AQP9 | -
HMR_4953 | beta-alanine [cytosol] <=> beta-alanine [mitochondria] | several | - | - | -
HMR_4959 | putrescine [cytosol] <=> putrescine [mitochondria] | several | - | - | -
HMR_4977 | acetoacetate [cytosol] + H+ [cytosol] => acetoacetate [mitochondria] + H+ [mitochondria] | several | - | SLC16A1 | -
HMR_5426 | acetoacetate [cytosol] + pyruvate [mitochondria] <=> acetoacetate [mitochondria] + pyruvate [cytosol] | several | - | - | -
HMR_4926 | H+ [cytosol] + pyruvate [cytosol] => H+ [mitochondria] + pyruvate [mitochondria] | several | - | MPC1 or MPC2 or MPC1L | -
HMR_4979 | thymine [cytosol] => thymine [mitochondria] | several | - | - | -
HMR_4997 | deoxyguanosine [cytosol] => deoxyguanosine [mitochondria] | several | - | SLC29A1 or SLC29A2 | -
HMR_4998 | dGMP [mitochondria] => dGMP [cytosol] | several | - | - | -
HMR_5006 | folate [cytosol] => folate [mitochondria] | several | - | - | -
HMR_5014 | dihydrothymine [mitochondria] => dihydrothymine [cytosol] | several | - | - | -
HMR_5022 | NH4+ [cytosol] <=> NH4+ [mitochondria] | several | - | RHAG or RHBG or RHCG | -
HMR_5031 | adenosine [cytosol] <=> adenosine [mitochondria] | several | - | SLC29A1 | -
HMR_5033 | thymidine [cytosol] <=> thymidine [mitochondria] | several | - | SLC29A1 | -
HMR_5036 | guanosine [mitochondria] => guanosine [cytosol] | several | - | SLC29A1 | -
HMR_5043 | H+ [cytosol] + Pi [cytosol] <=> H+ [mitochondria] + Pi [mitochondria] | several | - | SLC25A3 | -
HMR_5096 | asparagine [cytosol] => asparagine [mitochondria] | several | - | - | -
HMR_5099 | H+ [cytosol] + tyrosine [cytosol] <=> H+ [mitochondria] + tyrosine [mitochondria] | several | - | - | -
HMR_5107 | H+ [cytosol] + isoleucine [cytosol] => H+ [mitochondria] + isoleucine [mitochondria] | several | - | - | -
HMR_5109 | H+ [cytosol] + leucine [cytosol] <=> H+ [mitochondria] + leucine [mitochondria] | several | - | - | -
HMR_5112 | methionine [cytosol] => methionine [mitochondria] | several | - | - | -
HMR_5113 | alanine [cytosol] => alanine [mitochondria] | several | - | TP250 | -
HMR_5114 | serine [cytosol] => serine [mitochondria] | several | - | - | -
HMR_5117 | threonine [cytosol] => threonine [mitochondria] | several | - | - | -
HMR_5118 | H+ [cytosol] + valine [cytosol] => H+ [mitochondria] + valine [mitochondria] | several | - | - | -
HMR_5121 | cysteine [cytosol] => cysteine [mitochondria] | several | - | - | -
HMR_5124 | glycine [cytosol] <=> glycine [mitochondria] | several | - | - | -
HMR_5222 | mitoApo-[ACP] [cytosol] => mitoApo-[ACP] [mitochondria] | several | - | - | -
HMR_5223 | mitothioredoxin [cytosol] => mitothioredoxin [mitochondria] | several | - | - | -
HMR_5225 | STAR [mitochondria] => STAR [cytosol] | several | - | - | -
HMR_5227 | apocytochrome-C [cytosol] <=> apocytochrome-C [mitochondria] | several | - | - | -
HMR_5292 | acetate [cytosol] <=> acetate [mitochondria] | several | - | SLC16A12 or SLC16A9 or SLC16A13 | -
HMR_5304 | dTMP [cytosol] <=> dTMP [mitochondria] | several | - | - | -
HMR_5361 | propanoyl-CoA [cytosol] <=> propanoyl-CoA [mitochondria] | several | - | - | -
HMR_5411 | H+ [cytosol] + L-lactate [cytosol] <=> H+ [mitochondria] + L-lactate [mitochondria] | several | - | SLC16A1 | -
HMR_5420 | Fe2+ [cytosol] => Fe2+ [mitochondria] | several | - | SLC25A37 or SLC25A28 | -
HMR_6328 | ADP [cytosol] + ATP [mitochondria] <=> ADP [mitochondria] + ATP [cytosol] | several | - | SLC25A5 or SLC25A4 or ENSG00000169100 | -
HMR_6338 | ATP [mitochondria] + dATP [cytosol] => ATP [cytosol] + dATP [mitochondria] | several | - | SLC25A19 | -
HMR_6339 | ATP [mitochondria] + dGTP [cytosol] => ATP [cytosol] + dGTP [mitochondria] | several | - | SLC25A19 | -
HMR_6340 | ATP [mitochondria] + dUTP [cytosol] => ATP [cytosol] + dUTP [mitochondria] | several | - | SLC25A19 | -
HMR_6341 | ADP [mitochondria] + dATP [cytosol] => ADP [cytosol] + dATP [mitochondria] | several | - | SLC25A19 | -
HMR_6342 | ADP [mitochondria] + dGTP [cytosol] => ADP [cytosol] + dGTP [mitochondria] | several | - | SLC25A19 | -

Subsystem: Transport, mitochondrial